Glutathione metabolism - Salmonella enterica subsp. enterica serovar Paratyphi C
KEGG pathway sei00480
Organism: Salmonella enterica subsp. enterica serovar Paratyphi C (Prokaryotes > Bacteria > Enterobacteria > Salmonella)
Genes are placed on KEGG's reference pathway by orthology. The organism may not use every step.
Class: Metabolism > Metabolism of other amino acids

Glutathione biosynthesis, glutamate => glutathione (module M00118, complete in this genome):
Step 1: L-Glutamate => gamma-L-Glutamyl-L-cysteine. ATP + L-Glutamate + L-Cysteine <=> ADP + Orthophosphate + gamma-L-Glutamyl-L-cysteine (R00894, EC 6.3.2.2). Catalysed by glutamate---cysteine ligase: gshA (SPC_2864); glutamate---cysteine ligase / carboxylate-amine ligase: ybdK (SPC_0595).
Step 2: gamma-L-Glutamyl-L-cysteine => Glutathione. ATP + gamma-L-Glutamyl-L-cysteine + Glycine <=> ADP + Orthophosphate + Glutathione (R00497, EC 6.3.2.3). Catalysed by glutathione synthase: gshB (SPC_3160).

Further reactions:
  5-Oxoproline => L-Glutamate. ATP + 5-Oxoproline + 2 H2O <=> ADP + Orthophosphate + L-Glutamate (R00251, EC 3.5.2.9). Catalysed by 5-oxoprolinase (ATP-hydrolysing) subunit A: ybgL (SPC_0724); 5-oxoprolinase (ATP-hydrolysing) subunit B: ybgJ (SPC_0722); 5-oxoprolinase (ATP-hydrolysing) subunit C: ybgK (SPC_0723).
  NADPH + Glutathione disulfide => NADP+ + Glutathione. 2 Glutathione + NADP+ <=> Glutathione disulfide + NADPH + H+ (R00115, EC 1.8.1.7). Catalysed by glutathione reductase (NADPH): gor (SPC_3667).
  Glutathione => Glutathione disulfide. Hydrogen peroxide + 2 Glutathione <=> Glutathione disulfide + 2 H2O (R00274, EC 1.11.1.9). Catalysed by glutathione peroxidase: btuE (SPC_2390).
  Glutathione => Cys-Gly + L-Glutamate. Glutathione + H2O <=> Cys-Gly + L-Glutamate (R00494, EC 3.4.19.13). Catalysed by gamma-glutamyltranspeptidase / glutathione hydrolase: ggt (SPC_3619).
  Cys-Gly => Glycine + L-Cysteine. Cys-Gly + H2O <=> L-Cysteine + Glycine (R00899, EC 3.4.11.1, 3.4.11.2, 3.4.11.23, 3.4.13.-). Catalysed by leucyl aminopeptidase: pepA (SPC_4610); aminopeptidase N: pepN (SPC_2692); dipeptidase D: pepD (SPC_0327); PepB aminopeptidase: yfhI (SPC_1115).
  Glutathione + L-Amino acid => (5-L-Glutamyl)-L-amino acid + Cys-Gly. Glutathione + L-Amino acid <=> Cys-Gly + (5-L-Glutamyl)-L-amino acid (R01262, EC 2.3.2.2). Catalysed by gamma-glutamyltranspeptidase / glutathione hydrolase: ggt.
  Spermidine + Glutathione => Glutathionylspermidine. ATP + Glutathione + Spermidine <=> ADP + Orthophosphate + Glutathionylspermidine (R01917, EC 6.3.1.8). Catalysed by glutathionylspermidine amidase/synthetase: gsp (SPC_3208).
  Glutathionylspermidine => Spermidine + Glutathione. Glutathionylspermidine + H2O <=> Glutathione + Spermidine (R01918, EC 3.5.1.78). Catalysed by glutathionylspermidine amidase/synthetase: gsp.
  RX + Glutathione => R-S-Glutathione. RX + Glutathione <=> Halide + R-S-Glutathione (R03522, EC 2.5.1.18). Catalysed by glutathione S-transferase: yliJ (SPC_0861), yfcF (SPC_1359), gst (SPC_2280), SPC_4331.
  R-S-Glutathione => R-S-Cysteinylglycine + L-Glutamate. R-S-Glutathione + H2O <=> R-S-Cysteinylglycine + L-Glutamate (R03916, EC 2.3.2.2). Catalysed by gamma-glutamyltranspeptidase / glutathione hydrolase: ggt.
  R-S-Cysteinylglycine => S-Substituted L-cysteine + Glycine. R-S-Cysteinylglycine + H2O <=> S-Substituted L-cysteine + Glycine (R04951, EC 3.4.11.1, 3.4.11.2, 3.4.11.23, 3.4.13.-). Catalysed by leucyl aminopeptidase: pepA; aminopeptidase N: pepN; dipeptidase D: pepD; PepB aminopeptidase: yfhI.
  NADP+ => NADPH. Isocitrate + NADP+ <=> 2-Oxoglutarate + CO2 + NADPH + H+ (R00267, EC 1.1.1.42). Catalysed by isocitrate dehydrogenase: icdA (SPC_2506).
  NADP+ => NADPH. 6-Phospho-D-gluconate + NADP+ <=> D-Ribulose 5-phosphate + CO2 + NADPH + H+ (R01528, EC 1.1.1.44). Catalysed by 6-phosphogluconate dehydrogenase: gnd (SPC_1631).
  NADP+ => NADPH. beta-D-Glucose 6-phosphate + NADP+ <=> D-Glucono-1,5-lactone 6-phosphate + NADPH + H+ (R02736, EC 1.1.1.363, 1.1.1.49). Catalysed by glucose-6-phosphate 1-dehydrogenase: zwf (SPC_1830).
  L-Ornithine => Putrescine. L-Ornithine <=> Putrescine + CO2 (R00670, EC 4.1.1.17). Catalysed by ornithine decarboxylase: speF (SPC_0710), speC (SPC_3181).
  Putrescine => Spermidine. S-Adenosylmethioninamine + Putrescine <=> 5'-Methylthioadenosine + Spermidine (R01920, EC 2.5.1.16). Catalysed by spermidine synthase: speE (SPC_0179).
  Cadaverine => Aminopropylcadaverine. S-Adenosylmethioninamine + Cadaverine <=> 5'-Methylthioadenosine + Aminopropylcadaverine (R08359, EC 2.5.1.16). Catalysed by spermidine synthase: speE.

Compounds on the reference map, across all species:
NADPH; NADP+; Acetyl-CoA; L-Glutamate; Glycine; Glutathione; Ascorbate; L-Ornithine; L-Cysteine; Glutathione disulfide; Putrescine; L-Amino acid; Spermidine; gamma-L-Glutamyl-L-cysteine; Spermine; RX; Cys-Gly; Cadaverine; 5-Oxoproline; Trypanothione; R-S-Glutathione; Trypanothione disulfide; Bis-gamma-glutamylcystine; (5-L-Glutamyl)-L-amino acid; Dehydroascorbate; S-Substituted L-cysteine; S-Substituted N-acetyl-L-cysteine; R-S-Cysteinylglycine; Glutathionylspermidine; Glutathionylspermine; Bis(glutathionyl)spermine; Bis(glutathionyl)spermine disulfide; Aminopropylcadaverine; Glutathionylaminopropylcadaverine; Homotrypanothione; Homotrypanothione disulfide; Tryparedoxin; Tryparedoxin disulfide

Modules complete in this genome:
  Glutathione biosynthesis, glutamate => glutathione (M00118)

Related pathways:
  Arginine biosynthesis; Alanine, aspartate and glutamate metabolism; Cysteine and methionine metabolism; Taurine and hypotaurine metabolism; Cyanoamino acid metabolism
